A KEGG organism pathway
Organism: Microbacterium sp. CGR1 (Prokaryotes > Bacteria > Actinomycetota > Microbacterium) (part 1 of 2)
Projected from a reference pathway through KEGG orthologs, so not all of it need apply to this organism.

[Reaction sequence 1]
1) beta-D-Glucose 6-phosphate <=> D-Glucono-1,5-lactone 6-phosphate. beta-D-Glucose 6-phosphate + NADP+ <=> D-Glucono-1,5-lactone 6-phosphate + NADPH + H+ (R02736, EC 1.1.1.363, 1.1.1.49). Catalysed by glucose-6-phosphate 1-dehydrogenase: AKG07_05290, AKG07_08250. Alternatively: beta-D-Glucose 6-phosphate + NAD+ <=> D-Glucono-1,5-lactone 6-phosphate + NADH + H+ (R10907, EC 1.1.1.363). Catalysed by glucose-6-phosphate 1-dehydrogenase: AKG07_05290, AKG07_08250.
2) D-Glucono-1,5-lactone 6-phosphate <=> 6-Phospho-D-gluconate. D-Glucono-1,5-lactone 6-phosphate + H2O <=> 6-Phospho-D-gluconate (R02035, EC 3.1.1.31). Catalysed by 6-phosphogluconolactonase: AKG07_05300.
3) 6-Phospho-D-gluconate <=> D-Ribulose 5-phosphate. 6-Phospho-D-gluconate + NADP+ <=> D-Ribulose 5-phosphate + CO2 + NADPH + H+ (R01528, EC 1.1.1.44). Catalysed by 6-phosphogluconate dehydrogenase: AKG07_07045, AKG07_13570. Alternatively: 6-Phospho-D-gluconate + NAD+ <=> D-Ribulose 5-phosphate + CO2 + NADH + H+ (R10221, EC 1.1.1.343). Catalysed by 6-phosphogluconate dehydrogenase: AKG07_07045, AKG07_13570.
4) D-Ribulose 5-phosphate <=> D-Xylulose 5-phosphate (R01529, EC 5.1.3.1). Catalysed by ribulose-phosphate 3-epimerase: AKG07_03975.
5) From the product of step 3: D-Ribulose 5-phosphate <=> D-Ribose 5-phosphate. D-Ribose 5-phosphate <=> D-Ribulose 5-phosphate (R01056, EC 5.3.1.6). Catalysed by ribose 5-phosphate isomerase B: AKG07_03555.
6) D-Ribose 5-phosphate + D-Xylulose 5-phosphate <=> Sedoheptulose 7-phosphate + D-Glyceraldehyde 3-phosphate. Sedoheptulose 7-phosphate + D-Glyceraldehyde 3-phosphate <=> D-Ribose 5-phosphate + D-Xylulose 5-phosphate (R01641, EC 2.2.1.1). Catalysed by transketolase: AKG07_05275.
7) Sedoheptulose 7-phosphate + D-Glyceraldehyde 3-phosphate <=> D-Erythrose 4-phosphate + D-Fructose 6-phosphate (R08575, EC 2.2.1.2). Catalysed by transaldolase: AKG07_05280.
8) D-Erythrose 4-phosphate + D-Xylulose 5-phosphate <=> D-Fructose 6-phosphate + D-Glyceraldehyde 3-phosphate. D-Fructose 6-phosphate + D-Glyceraldehyde 3-phosphate <=> D-Erythrose 4-phosphate + D-Xylulose 5-phosphate (R01067, EC 2.2.1.1). Catalysed by transketolase: AKG07_05275.
9) D-Fructose 6-phosphate <=> alpha-D-Glucose 6-phosphate. alpha-D-Glucose 6-phosphate <=> D-Fructose 6-phosphate (R13199, EC 5.3.1.9). Catalysed by glucose-6-phosphate isomerase: AKG07_05285, AKG07_07500; glucose-6-phosphate isomerase, archaeal: AKG07_10820.
10) alpha-D-Glucose 6-phosphate <=> beta-D-Glucose 6-phosphate (R02739, EC 5.3.1.9). Catalysed by glucose-6-phosphate isomerase: AKG07_05285, AKG07_07500; glucose-6-phosphate isomerase, archaeal: AKG07_10820.

[Reaction sequence 2 (genes listed for only part of it)]
1) Oxaloacetate + Propanoyl-CoA <=> 2-Methylcitrate. 2-Methylcitrate + CoA <=> Propanoyl-CoA + Oxaloacetate + H2O (R00931, EC 2.3.3.5). Catalysed by 2-methylcitrate synthase: AKG07_10785.
2) 2-Methylcitrate <=> 2-Methyl-trans-aconitate. Reaction R11263. No gene is listed for this step.
3) 2-Methyl-trans-aconitate <=> (Z)-But-2-ene-1,2,3-tricarboxylate. Reaction R11264. No gene is listed for this step.
Alternative to steps 2-3: 2-Methylcitrate <=> (Z)-But-2-ene-1,2,3-tricarboxylate. 2-Methylcitrate <=> (Z)-But-2-ene-1,2,3-tricarboxylate + H2O (R04424, EC 4.2.1.79). Catalysed by 2-methylcitrate dehydratase: AKG07_10795.
4) (Z)-But-2-ene-1,2,3-tricarboxylate <=> (2S,3R)-3-Hydroxybutane-1,2,3-tricarboxylate. (2S,3R)-3-Hydroxybutane-1,2,3-tricarboxylate <=> (Z)-But-2-ene-1,2,3-tricarboxylate + H2O (R04425, EC 4.2.1.99). Catalysed by aconitate hydratase A / 2-methylisocitrate dehydratase: acnA (AKG07_04385).
5) (2S,3R)-3-Hydroxybutane-1,2,3-tricarboxylate <=> Succinate. (2S,3R)-3-Hydroxybutane-1,2,3-tricarboxylate <=> Pyruvate + Succinate (R00409, EC 4.1.3.30). Catalysed by isocitrate/methylisocitrate lyase: AKG07_08400; methylisocitrate lyase: AKG07_10790.
6) Succinate <=> Fumarate. Quinone + Succinate <=> Hydroquinone + Fumarate (R02164, EC 1.3.5.1). Catalysed by succinate dehydrogenase flavoprotein subunit: AKG07_07000, AKG07_16075; succinate dehydrogenase iron-sulfur subunit: AKG07_07005; succinate dehydrogenase cytochrome b subunit: AKG07_06990; succinate dehydrogenase membrane anchor subunit: AKG07_06995.
7) Fumarate <=> (S)-Malate. (S)-Malate <=> Fumarate + H2O (R01082, EC 4.2.1.2). Catalysed by fumarate hydratase, class II: aspA (AKG07_00780).
8) (S)-Malate <=> Oxaloacetate. (S)-Malate + NAD+ <=> Oxaloacetate + NADH + H+ (R00342, EC 1.1.1.37). Catalysed by malate dehydrogenase: AKG07_15395. Alternatively: (S)-Malate + Quinone <=> Oxaloacetate + Hydroquinone (R00361, EC 1.1.5.4). Catalysed by malate dehydrogenase (quinone): AKG07_08090.

[Reaction sequence 3]
1) D-Ribulose 5-phosphate + Formaldehyde <=> D-arabino-Hex-3-ulose 6-phosphate (R05338, EC 4.1.2.43). Catalysed by 3-hexulose-6-phosphate synthase: AKG07_11695.
2) D-arabino-Hex-3-ulose 6-phosphate <=> D-Fructose 6-phosphate (R05339, EC 5.3.1.27). Catalysed by 6-phospho-3-hexuloisomerase: AKG07_11690.
3) D-Fructose 6-phosphate <=> D-Fructose 1,6-bisphosphate. ATP + D-Fructose 6-phosphate <=> ADP + D-Fructose 1,6-bisphosphate (R00756, EC 2.7.1.11). Catalysed by ATP-dependent phosphofructokinase / diphosphate-dependent phosphofructokinase: AKG07_02390.
4) D-Fructose 1,6-bisphosphate <=> D-Glyceraldehyde 3-phosphate. D-Fructose 1,6-bisphosphate <=> Glycerone phosphate + D-Glyceraldehyde 3-phosphate (R01068, EC 4.1.2.13). Catalysed by fructose-bisphosphate aldolase, class II: AKG07_00820, AKG07_13295, AKG07_17115.

[Reaction sequence 4]
1) Acetyl-CoA <=> Acetyl phosphate. Acetyl-CoA + Orthophosphate <=> CoA + Acetyl phosphate (R00230, EC 2.3.1.8). Catalysed by phosphate acetyltransferase: AKG07_08140.
2) Acetyl phosphate <=> Acetate. ATP + Acetate <=> ADP + Acetyl phosphate (R00315, EC 2.7.2.1). Catalysed by acetate kinase: AKG07_08135.

[Reaction sequence 5 (genes listed for only part of it)]
1) CO2 + D-Ribulose 1,5-bisphosphate <=> 3-Phospho-D-glycerate. Reaction R00024. No gene is listed for this step.
2) 3-Phospho-D-glycerate <=> 3-Phospho-D-glyceroyl phosphate. ATP + 3-Phospho-D-glycerate <=> ADP + 3-Phospho-D-glyceroyl phosphate (R01512, EC 2.7.2.3). Catalysed by phosphoglycerate kinase: pgk (AKG07_05850).
3) 3-Phospho-D-glyceroyl phosphate <=> D-Glyceraldehyde 3-phosphate. D-Glyceraldehyde 3-phosphate + Orthophosphate + NAD+ <=> 3-Phospho-D-glyceroyl phosphate + NADH + H+ (R01061, EC 1.2.1.12). Catalysed by glyceraldehyde 3-phosphate dehydrogenase (phosphorylating): AKG07_00445, AKG07_05855.
4) D-Glyceraldehyde 3-phosphate <=> Glycerone phosphate (R01015, EC 5.3.1.1). Catalysed by triosephosphate isomerase (TIM): AKG07_05845.
5) D-Glyceraldehyde 3-phosphate + Glycerone phosphate <=> D-Fructose 1,6-bisphosphate. Reaction R01068 (AKG07_00820, AKG07_13295, AKG07_17115), as in step 4 of reaction sequence 3.
6) D-Fructose 1,6-bisphosphate <=> D-Fructose 6-phosphate. D-Fructose 1,6-bisphosphate + H2O <=> D-Fructose 6-phosphate + Orthophosphate (R00762, EC 3.1.3.11). Catalysed by fructose-1,6-bisphosphatase II: glpX (AKG07_00825).
7) D-Fructose 6-phosphate + D-Glyceraldehyde 3-phosphate <=> D-Erythrose 4-phosphate + D-Xylulose 5-phosphate. Reaction R01067 (AKG07_05275), as in step 8 of reaction sequence 1.
8) D-Erythrose 4-phosphate + Glycerone phosphate <=> Sedoheptulose 1,7-bisphosphate. Sedoheptulose 1,7-bisphosphate <=> Glycerone phosphate + D-Erythrose 4-phosphate (R01829, EC 4.1.2.13). Catalysed by fructose-bisphosphate aldolase, class II: AKG07_00820, AKG07_13295, AKG07_17115.
9) From the product of step 7: D-Erythrose 4-phosphate + D-Fructose 6-phosphate <=> Sedoheptulose 7-phosphate + D-Glyceraldehyde 3-phosphate. Reaction R08575 (AKG07_05280), as in step 7 of reaction sequence 1.
10) From the product of step 8: Sedoheptulose 1,7-bisphosphate <=> Sedoheptulose 7-phosphate. Reaction R01845. No gene is listed for this step.
11) Sedoheptulose 7-phosphate + D-Glyceraldehyde 3-phosphate <=> D-Ribose 5-phosphate + D-Xylulose 5-phosphate. Reaction R01641 (AKG07_05275), as in step 6 of reaction sequence 1.
12) D-Ribose 5-phosphate <=> D-Ribulose 5-phosphate. Reaction R01056 (AKG07_03555), as in step 5 of reaction sequence 1.
13) From the product of step 11: D-Xylulose 5-phosphate <=> D-Ribulose 5-phosphate. Reaction R01529 (AKG07_03975), as in step 4 of reaction sequence 1.
14) D-Ribulose 5-phosphate <=> D-Ribulose 1,5-bisphosphate. Reaction R01523. No gene is listed for this step.

[Reaction sequence 6 (genes listed for only part of it)]
1) Acetyl-CoA <=> Pyruvate. Reaction R01196 or R10866. No gene is listed for this step.
2) Pyruvate <=> Phosphoenolpyruvate. Reaction R00199 or R00206. No gene is listed for this step.
3) Phosphoenolpyruvate <=> Oxaloacetate. Orthophosphate + Oxaloacetate <=> H2O + Phosphoenolpyruvate + CO2 (R00345, EC 4.1.1.31). Catalysed by phosphoenolpyruvate carboxylase: AKG07_00600.
Alternative to steps 2-3: Pyruvate <=> Oxaloacetate. ATP + Pyruvate + HCO3- <=> ADP + Orthophosphate + Oxaloacetate (R00344, EC 6.4.1.1). Catalysed by pyruvate carboxylase: AKG07_06240.
4) Oxaloacetate <=> (S)-Malate. Reaction R00342 (AKG07_15395), as in step 8 of reaction sequence 2.
5) (S)-Malate <=> Fumarate. Reaction R01082 (aspA), as in step 7 of reaction sequence 2.
6) Fumarate <=> Succinate. Reaction R02164 (AKG07_07000, AKG07_16075, AKG07_07005, AKG07_06990, AKG07_06995), as in step 6 of reaction sequence 2.
7) Succinate <=> Succinyl-CoA. ATP + Succinate + CoA <=> ADP + Orthophosphate + Succinyl-CoA (R00405, EC 6.2.1.5). Catalysed by succinyl-CoA synthetase alpha subunit: AKG07_17260; succinyl-CoA synthetase beta subunit: AKG07_17255.
8) Succinyl-CoA <=> 2-Oxoglutarate. Reaction R01197. No gene is listed for this step.
9) 2-Oxoglutarate <=> Isocitrate. Isocitrate + NADP+ <=> 2-Oxoglutarate + CO2 + NADPH + H+ (R00267, EC 1.1.1.42). Catalysed by isocitrate dehydrogenase: AKG07_17350.
10) Isocitrate <=> cis-Aconitate. Isocitrate <=> cis-Aconitate + H2O (R01900, EC 4.2.1.3). Catalysed by aconitate hydratase A / 2-methylisocitrate dehydratase: acnA.
11) cis-Aconitate <=> Citrate. Citrate <=> cis-Aconitate + H2O (R01325, EC 4.2.1.3). Catalysed by aconitate hydratase A / 2-methylisocitrate dehydratase: acnA.
12) Citrate <=> (3S)-Citryl-CoA. Reaction R01322. No gene is listed for this step.
13) (3S)-Citryl-CoA <=> Oxaloacetate + Acetyl-CoA. Reaction R00354. No gene is listed for this step.

[Reaction sequence 7]
1) Phenylacetic acid <=> Phenylacetyl-CoA. ATP + Phenylacetic acid + CoA <=> AMP + Diphosphate + Phenylacetyl-CoA (R02539, EC 6.2.1.30). Catalysed by phenylacetate-CoA ligase: AKG07_00235.
2) Phenylacetyl-CoA <=> 2-(1,2-Epoxy-1,2-dihydrophenyl)acetyl-CoA. Phenylacetyl-CoA + Oxygen + NADPH + H+ <=> 2-(1,2-Epoxy-1,2-dihydrophenyl)acetyl-CoA + H2O + NADP+ (R09838, EC 1.14.13.149). Catalysed by ring-1,2-phenylacetyl-CoA epoxidase subunit PaaA: AKG07_00220; ring-1,2-phenylacetyl-CoA epoxidase subunit PaaB: AKG07_00215; ring-1,2-phenylacetyl-CoA epoxidase subunit PaaC: AKG07_00210; ring-1,2-phenylacetyl-CoA epoxidase subunit PaaD: AKG07_00205; ring-1,2-phenylacetyl-CoA epoxidase subunit PaaE: AKG07_00200.
3) 2-(1,2-Epoxy-1,2-dihydrophenyl)acetyl-CoA <=> 2-Oxepin-2(3H)-ylideneacetyl-CoA (R09837, EC 5.3.3.18). Catalysed by 2-(1,2-epoxy-1,2-dihydrophenyl)acetyl-CoA isomerase: AKG07_16785.
4) 2-Oxepin-2(3H)-ylideneacetyl-CoA <=> 3-Oxo-5,6-dehydrosuberyl-CoA semialdehyde. 2-Oxepin-2(3H)-ylideneacetyl-CoA + H2O <=> 3-Oxo-5,6-dehydrosuberyl-CoA semialdehyde (R09836, EC 3.3.2.12). Catalysed by oxepin-CoA hydrolase / 3-oxo-5,6-dehydrosuberyl-CoA semialdehyde dehydrogenase: AKG07_00245.
5) 3-Oxo-5,6-dehydrosuberyl-CoA semialdehyde <=> 3-Oxo-5,6-dehydrosuberyl-CoA. 3-Oxo-5,6-dehydrosuberyl-CoA semialdehyde + NADP+ + H2O <=> 3-Oxo-5,6-dehydrosuberyl-CoA + NADPH + H+ (R09820, EC 1.2.1.91). Catalysed by oxepin-CoA hydrolase / 3-oxo-5,6-dehydrosuberyl-CoA semialdehyde dehydrogenase: AKG07_00245.
6) 3-Oxo-5,6-dehydrosuberyl-CoA <=> 5-Carboxy-2-pentenoyl-CoA. 3-Oxo-5,6-dehydrosuberyl-CoA + CoA <=> 5-Carboxy-2-pentenoyl-CoA + Acetyl-CoA (R09839, EC 2.3.1.223). Catalysed by 2-(1,2-epoxy-1,2-dihydrophenyl)acetyl-CoA isomerase: AKG07_16785.
7) 5-Carboxy-2-pentenoyl-CoA <=> (3S)-3-Hydroxyadipyl-CoA. 5-Carboxy-2-pentenoyl-CoA + H2O <=> (3S)-3-Hydroxyadipyl-CoA (R06942, EC 4.2.1.17). Catalysed by enoyl-CoA hydratase: AKG07_10590.
8) (3S)-3-Hydroxyadipyl-CoA <=> 3-Oxoadipyl-CoA. (3S)-3-Hydroxyadipyl-CoA + NAD+ <=> 3-Oxoadipyl-CoA + NADH + H+ (R06941, EC 1.1.1.157). Catalysed by 3-hydroxybutyryl-CoA dehydrogenase: AKG07_00250, AKG07_02870.
9) 3-Oxoadipyl-CoA <=> Succinyl-CoA. Succinyl-CoA + Acetyl-CoA <=> CoA + 3-Oxoadipyl-CoA (R00829, EC 2.3.1.16). Catalysed by acetyl-CoA acyltransferase: AKG07_04340, AKG07_10620.

[Reaction sequence 8 (genes listed for only part of it)]
1) D-Gluconic acid <=> 2-Dehydro-3-deoxy-D-gluconate. Reaction R01538. No gene is listed for this step.
2) 2-Dehydro-3-deoxy-D-gluconate <=> 2-Dehydro-3-deoxy-6-phospho-D-gluconate. ATP + 2-Dehydro-3-deoxy-D-gluconate <=> ADP + 2-Dehydro-3-deoxy-6-phospho-D-gluconate (R01541, EC 2.7.1.45). Catalysed by 2-dehydro-3-deoxygluconokinase: AKG07_10380, AKG07_12890, AKG07_16645.
3) 2-Dehydro-3-deoxy-6-phospho-D-gluconate <=> D-Glyceraldehyde 3-phosphate + Pyruvate (R05605, EC 4.1.2.14). Catalysed by 2-dehydro-3-deoxyphosphogluconate aldolase / (4S)-4-hydroxy-2-oxoglutarate aldolase: AKG07_11000, AKG07_12895.
4) D-Glyceraldehyde 3-phosphate <=> 3-Phospho-D-glyceroyl phosphate. Reaction R01061 (AKG07_00445, AKG07_05855), as in step 3 of reaction sequence 5.
5) 3-Phospho-D-glyceroyl phosphate <=> 3-Phospho-D-glycerate. Reaction R01512 (pgk), as in step 2 of reaction sequence 5.

[Reaction sequence 9]
1) Nitrate <=> Nitrite. Nitrite + Acceptor + H2O <=> Nitrate + Reduced acceptor (R00798, EC 1.7.99.-). Catalysed by assimilatory nitrate reductase electron transfer subunit: AKG07_10130; assimilatory nitrate reductase catalytic subunit: AKG07_10135.
2) Nitrite <=> Ammonia. Ammonia + 3 NAD+ + 2 H2O <=> Nitrite + 3 NADH + 3 H+ (R00787, EC 1.7.1.15). Catalysed by nitrite reductase (NADH) large subunit: AKG07_04145; nitrite reductase (NADH) small subunit: AKG07_04140.

[Further reactions]
Acetyl-CoA <=> Malonyl-CoA. ATP + Acetyl-CoA + HCO3- <=> ADP + Orthophosphate + Malonyl-CoA (R00742, EC 6.4.1.2). Catalysed by acetyl-CoA/propionyl-CoA/long-chain acyl-CoA carboxylase, biotin carboxylase, biotin carboxyl carrier protein: AKG07_06870, AKG07_14940.
3-Hydroxypropionyl-CoA <=> Propenoyl-CoA. 3-Hydroxypropionyl-CoA <=> Propenoyl-CoA + H2O (R03045, EC 4.2.1.17). Catalysed by enoyl-CoA hydratase: AKG07_10590.
Propanoyl-CoA <=> (S)-Methylmalonyl-CoA. ATP + Propanoyl-CoA + HCO3- <=> ADP + Orthophosphate + (S)-Methylmalonyl-CoA (R01859, EC 6.4.1.3). Catalysed by acetyl-CoA/propionyl-CoA/long-chain acyl-CoA carboxylase, biotin carboxylase, biotin carboxyl carrier protein: AKG07_06870, AKG07_14940; propionyl-CoA/long-chain acyl-CoA carboxylase carboxyl transferase subunit: AKG07_06830.
Crotonoyl-CoA <=> (S)-3-Hydroxybutanoyl-CoA. (S)-3-Hydroxybutanoyl-CoA <=> Crotonoyl-CoA + H2O (R03026, EC 4.2.1.17). Catalysed by enoyl-CoA hydratase: AKG07_10590.
Acetoacetyl-CoA <=> Acetyl-CoA. 2 Acetyl-CoA <=> CoA + Acetoacetyl-CoA (R00238, EC 2.3.1.16, 2.3.1.9). Catalysed by acetyl-CoA C-acetyltransferase: AKG07_02745; acetyl-CoA acyltransferase: AKG07_04340, AKG07_10620.
Oxaloacetate + Acetyl-CoA <=> Citrate. Citrate + CoA <=> Acetyl-CoA + H2O + Oxaloacetate (R00351, EC 2.3.3.1, 2.3.3.5). Catalysed by citrate synthase: AKG07_01105; 2-methylcitrate synthase: AKG07_10785.
Isocitrate <=> Oxalosuccinate. Isocitrate + NADP+ <=> Oxalosuccinate + NADPH + H+ (R01899, EC 1.1.1.42). Catalysed by isocitrate dehydrogenase: AKG07_17350.
Oxalosuccinate <=> 2-Oxoglutarate. Oxalosuccinate <=> 2-Oxoglutarate + CO2 (R00268, EC 1.1.1.42). Catalysed by isocitrate dehydrogenase: AKG07_17350.
2-Oxoglutarate <=> L-Glutamate. L-Glutamate + NADP+ + H2O <=> 2-Oxoglutarate + Ammonia + NADPH + H+ (R00248, EC 1.4.1.13, 1.4.1.4). Catalysed by glutamate dehydrogenase (NADP+): AKG07_00595; glutamate synthase (NADPH) large chain: AKG07_03920; glutamate synthase (NADPH) small chain: gltD (AKG07_03915).
5-Aminopentanoate <=> 5-Oxopentanoate. 5-Aminopentanoate + 2-Oxoglutarate <=> 5-Oxopentanoate + L-Glutamate (R02274, EC 2.6.1.48). Catalysed by 4-aminobutyrate aminotransferase / (S)-3-amino-2-methylpropionate transaminase / 5-aminovalerate transaminase: AKG07_08375.
5-Oxopentanoate <=> Glutarate. 5-Oxopentanoate + NAD+ + H2O <=> Glutarate + NADH + H+ (R02401, EC 1.2.1.20). Catalysed by succinate-semialdehyde dehydrogenase / glutarate-semialdehyde dehydrogenase: AKG07_08350, AKG07_08355.
Glutaryl-CoA <=> Crotonoyl-CoA. Glutaryl-CoA + Electron-transferring flavoprotein <=> Crotonoyl-CoA + Reduced electron-transferring flavoprotein + CO2 (R02488, EC 1.3.8.6). Catalysed by glutaryl-CoA dehydrogenase: AKG07_17215.
L-Lysine <=> D-Lysine (R00460, EC 5.1.1.10). Catalysed by amino-acid racemase: AKG07_14050.
Glycine <=> L-Serine. 5,10-Methylenetetrahydrofolate + Glycine + H2O <=> Tetrahydrofolate + L-Serine (R00945, EC 2.1.2.1). Catalysed by glycine hydroxymethyltransferase: AKG07_00070.
D-Glycerate <=> 2-Phospho-D-glycerate. D-Glycerate + ATP <=> 2-Phospho-D-glycerate + ADP (R08572, EC 2.7.1.165). Catalysed by glycerate 2-kinase: AKG07_10150.
2-Phospho-D-glycerate <=> Phosphoenolpyruvate. 2-Phospho-D-glycerate <=> Phosphoenolpyruvate + H2O (R00658, EC 4.2.1.11). Catalysed by enolase 1/2/3: eno (AKG07_00665).
trans-Cinnamate <=> cis-3-(3-Carboxyethenyl)-3,5-cyclohexadiene-1,2-diol. trans-Cinnamate + Oxygen + NADH + H+ <=> cis-3-(3-Carboxyethenyl)-3,5-cyclohexadiene-1,2-diol + NAD+ (R06783, EC 1.14.12.19). Catalysed by 3-phenylpropionate/trans-cinnamate dioxygenase ferredoxin component: AKG07_05245.
Acetate <=> Acetyl-CoA. ATP + Acetate + CoA <=> AMP + Diphosphate + Acetyl-CoA (R00235, EC 6.2.1.1). Catalysed by acetyl-CoA synthetase: AKG07_05955, AKG07_08035, AKG07_12180.
10-Formyltetrahydrofolate <=> 5,10-Methenyltetrahydrofolate. 5,10-Methenyltetrahydrofolate + H2O <=> 10-Formyltetrahydrofolate + H+ (R01655, EC 3.5.4.9). Catalysed by methylenetetrahydrofolate dehydrogenase (NADP+) / methenyltetrahydrofolate cyclohydrolase: AKG07_00075.
5,10-Methenyltetrahydrofolate <=> 5,10-Methylenetetrahydrofolate. 5,10-Methylenetetrahydrofolate + NADP+ <=> 5,10-Methenyltetrahydrofolate + NADPH (R01220, EC 1.5.1.5). Catalysed by methylenetetrahydrofolate dehydrogenase (NADP+) / methenyltetrahydrofolate cyclohydrolase: AKG07_00075.
(2R)-O-Phospho-3-sulfolactate <=> (2R)-3-Sulfolactate. (2R)-O-Phospho-3-sulfolactate + H2O <=> (2R)-3-Sulfolactate + Orthophosphate (R05789, EC 3.1.3.71). Catalysed by 2-phosphosulfolactate phosphatase: AKG07_16595.
(2R)-3-Sulfolactate <=> 3-Sulfopyruvate. (2R)-3-Sulfolactate + NAD+ <=> 3-Sulfopyruvate + NADH + H+ (R07136, EC 1.1.1.37). Catalysed by malate dehydrogenase: AKG07_15395.
L-Aspartate <=> 4-Phospho-L-aspartate. ATP + L-Aspartate <=> ADP + 4-Phospho-L-aspartate (R00480, EC 2.7.2.4). Catalysed by aspartate kinase: AKG07_08100.
4-Phospho-L-aspartate <=> L-Aspartate 4-semialdehyde. L-Aspartate 4-semialdehyde + Orthophosphate + NADP+ <=> 4-Phospho-L-aspartate + NADPH + H+ (R02291, EC 1.2.1.11). Catalysed by aspartate-semialdehyde dehydrogenase: AKG07_08095.
2-Hydroxy-5-carboxymethylmuconate semialdehyde <=> 5-Carboxymethyl-2-hydroxymuconate. 2-Hydroxy-5-carboxymethylmuconate semialdehyde + NAD+ + H2O <=> 5-Carboxymethyl-2-hydroxymuconate + NADH + H+ (R04418, EC 1.2.1.60). Catalysed by 5-carboxymethyl-2-hydroxymuconic-semialdehyde dehydrogenase: AKG07_00120.
L-Ribulose 5-phosphate <=> D-Xylulose 5-phosphate (R05850, EC 5.1.3.4). Catalysed by L-ribulose-5-phosphate 4-epimerase: AKG07_10655.
3-Oxopropanoate <=> Acetyl-CoA. 3-Oxopropanoate + CoA + NAD+ <=> Acetyl-CoA + CO2 + NADH + H+ (R00705, EC 1.2.1.18, 1.2.1.27). Catalysed by malonate-semialdehyde dehydrogenase (acetylating) / methylmalonate-semialdehyde dehydrogenase: AKG07_10410, AKG07_10605.
3-Oxopropanoate <=> Acetyl-CoA. 3-Oxopropanoate + CoA + NADP+ <=> Acetyl-CoA + CO2 + NADPH + H+ (R00706, EC 1.2.1.18). Catalysed by malonate-semialdehyde dehydrogenase (acetylating) / methylmalonate-semialdehyde dehydrogenase: AKG07_10410, AKG07_10605.
Acetaldehyde <=> Acetate. Acetaldehyde + NAD+ + H2O <=> Acetate + NADH + H+ (R00710, EC 1.2.1.3). Catalysed by aldehyde dehydrogenase (NAD+): AKG07_05785.
Acetaldehyde <=> Acetate. Acetaldehyde + NADP+ + H2O <=> Acetate + NADPH + H+ (R00711, EC 1.2.1.-). Catalysed by aldehyde dehydrogenase: AKG07_12550.
Glycolate <=> Glyoxylate. Glycolate + Oxygen <=> Glyoxylate + Hydrogen peroxide (R00475, EC 1.1.3.15). Catalysed by glycolate dehydrogenase FAD-linked subunit: AKG07_00045.
Glycolate <=> Glyoxylate. Glycolate + Acceptor <=> Glyoxylate + Reduced acceptor (R00476, EC 1.1.99.14). Catalysed by glycolate dehydrogenase FAD-linked subunit: AKG07_00045.
(S)-Malate <=> Glyoxylate. (S)-Malate + CoA <=> Acetyl-CoA + H2O + Glyoxylate (R00472, EC 2.3.3.9). Catalysed by malate synthase: AKG07_08405.
Pyruvate <=> Phosphoenolpyruvate. ATP + Pyruvate <=> ADP + Phosphoenolpyruvate (R00200, EC 2.7.1.40). Catalysed by pyruvate kinase: AKG07_03910.

The pathway described above: Microbial metabolism in diverse environments - Microbacterium sp. CGR1
KEGG pathway mim01120
Class: Pathway map
